filtered-Reactions.tbl (DriesClose/Validation-PaRMMoSaHN): L-tyrosine degradation III
Organism: an organism or community that the file does not name
19 reactions and 8 genes.

1. L-Tryptophan:2-oxoglutarate aminotransferase, EC 2.6.1.1, 2.6.1.57, 2.6.1.27
   2-Oxoglutarate + L-Tryptophan ⇌ L-Glutamate + Indolepyruvate  (cytosol)
   Genes: MAHDIM_00625 or MAHDIM_01400 or MAHDIM_10410

2. 5-Hydroxy-L-tryptophan:2-oxoglutarate aminotransferase, EC 2.6.1.1, 2.6.1.57, 2.6.1.27
   2-Oxoglutarate + 5-Hydroxy-L-tryptophan ⇌ L-Glutamate + 5-Hydroxyindolepyruvate  (cytosol)
   Genes: MAHDIM_00625 or MAHDIM_01400 or MAHDIM_10410

3. Ethanol:NAD+ oxidoreductase, EC 1.1.1.1
   NAD + Ethanol ⇌ H+ + NADH + Acetaldehyde  (cytosol)
   Genes: MAHDIM_12250

4. Glycerol:NAD+ oxidoreductase, EC 1.1.1.1
   NAD + Glycerol ⇌ H+ + NADH + D-Glyceraldehyde  (cytosol)
   Genes: MAHDIM_01965 or MAHDIM_02315 or MAHDIM_07010 or MAHDIM_10890 or MAHDIM_12250

5. Retinol:NAD+ oxidoreductase, EC 1.1.1.1
   NAD + Retinol ⇌ H+ + NADH + Retinal  (cytosol)
   Genes: MAHDIM_12250

6. Propane-1,3-diol:NAD+ 1-oxidoreductase, EC 1.1.1.1
   H+ + NADH + Propanal ⇌ NAD + Optal  (cytosol)
   Genes: MAHDIM_12250

7. Phenylethylalcohol:NAD+ oxidoreductase, EC 1.1.1.1
   NAD + 2-phenylethanol ⇌ H+ + NADH + alpha-Tolualdehyde  (cytosol)
   Genes: MAHDIM_12250

8. 4-Hydroxyphenylethanol:NAD+ oxidoreductase, EC 1.1.1.1
   NAD + Tyrosol ⇌ H+ + NADH + 4-Hydroxyphenylacetaldehyde  (cytosol)
   Genes: MAHDIM_12250

9. rxn03282, EC 1.1.1.1
   NAD + 5beta-Cholestane-3alpha,7alpha,26-triol ⇌ H+ + NADH + 3alpha,7alpha-Dihydroxy-5beta-cholestan-26-al  (cytosol)
   Genes: MAHDIM_12250

10. 3,4-Dihydroxyphenylethyleneglycol:NAD+ oxidoreductase, EC 1.1.1.1
   NAD + 3,4-Dihydroxyphenylethyleneglycol ⇌ H+ + NADH + 3,4-Dihydroxymandelaldehyde  (cytosol)
   Genes: MAHDIM_12250

11. 3-Methylbutanol:NAD(P) oxidoreductase, EC 1.1.1.1
   NAD + Isoamyl alcohol ⇌ H+ + NADH + 3-Methylbutanal  (cytosol)
   Genes: MAHDIM_12250

12. 1-hydroxymethylnaphthalene:NAD+ oxidoreductase, EC 1.1.1.1
   NAD + 1-Naphthalenemethanol ⇌ H+ + NADH + 1-Naphthaldehyde  (cytosol)
   Genes: MAHDIM_12250

13. (2-naphthyl)methanol:NAD+ oxidoreductase, EC 1.1.1.1
   NAD + (2-Naphthyl)methanol ⇌ H+ + NADH + 2-Naphthaldehyde  (cytosol)
   Genes: MAHDIM_12250

14. Trichloroethanol:NAD+ oxidoreductase, EC 1.1.1.1
   H+ + NADH + Chloral hydrate → H2O + NAD + Trichloroethanol  (cytosol)
   Genes: MAHDIM_12250

15. alcophosphamide:NAD+ oxidoreductase, EC 1.1.1.1
   H+ + NADH + Aldophosphamide ⇌ NAD + Alcophosphamide  (cytosol)
   Genes: MAHDIM_12250

16. 2-phenyl-1,3-propanediol monocarbamate:NAD+ oxidoreductase, EC 1.1.1.1
   NAD + 2-Phenyl-1,3-propanediol monocarbamate ⇌ H+ + NADH + 3-Carbamoyl-2-phenylpropionaldehyde  (cytosol)
   Genes: MAHDIM_12250

17. 4-hydroxy-5-phenyltetrahydro-1,3-oxazin-2-one:NAD+ oxidoreductase, EC 1.1.1.1
   NAD + 4-Hydroxy-5-phenyltetrahydro-1,3-oxazin-2-one ⇌ H+ + NADH + 5-Phenyl-1,3-oxazinane-2,4-dione  (cytosol)
   Genes: MAHDIM_12250

18. trans-3-Chloro-2-propene-1-ol:NAD+ oxidoreductase, EC 1.1.1.1
   NAD + trans-3-Chloro-2-propene-1-ol ⇌ H+ + NADH + 3-Chloroallyl aldehyde  (cytosol)
   Genes: MAHDIM_12250

19. cis-3-Chloro-2-propene-1-ol:NAD+ oxidoreductase, EC 1.1.1.1
   NAD + cis-3-Chloro-2-propene-1-ol ⇌ H+ + NADH + cis-3-Chloroallyl aldehyde  (cytosol)
   Genes: MAHDIM_12250